One subsystem of SRR22360819_bin.12 (ParkinsonLab/Chicken_microbiome), a genome-scale metabolic model of an organism or community that the file does not name: 19 reactions and 5 genes.

- ATP + D-fructose-6-phosphate → H+ + ADP + D-fructose-1,6-bisphosphate in the cytosol. ATP:D-fructose-6-phosphate 1-phosphotransferase (EC 2.7.1.11), encoded by k141_135736_10319_11275 or k141_49858_12609_11554.
- D-fructose-6-phosphate + CTP → H+ + CDP + D-fructose-1,6-bisphosphate in the cytosol. CTP:D-fructose-6-phosphate 1-phosphotransferase (EC 2.7.1.11), encoded by k141_135736_10319_11275 or k141_49858_12609_11554.
- UTP + D-fructose-6-phosphate → H+ + UDP + D-fructose-1,6-bisphosphate in the cytosol. UTP:D-fructose-6-phosphate 1-phosphotransferase (EC 2.7.1.11), encoded by k141_135736_10319_11275 or k141_49858_12609_11554.
- D-fructose-6-phosphate + ITP → H+ + D-fructose-1,6-bisphosphate + IDP in the cytosol. ITP:D-fructose-6-phosphate 1-phosphotransferase (EC 2.7.1.11), encoded by k141_135736_10319_11275 or k141_49858_12609_11554.
- Glyceraldehyde3-phosphate ⇌ Glycerone-phosphate in the cytosol. D-glyceraldehyde-3-phosphate aldose-ketose-isomerase (EC 5.3.1.1), encoded by k141_99854_135_872.
- 2-Phospho-D-glycerate ⇌ 3-Phosphoglycerate in the cytosol. 2-Phospho-D-glycerate 2,3-phosphomutase (EC 5.4.2.12), encoded by k141_37381_5095_3908.
- ATP + 3-Phosphoglycerate ⇌ ADP + 1,3-Bisphospho-D-glycerate in the cytosol. ATP:3-phospho-D-glycerate 1-phosphotransferase (EC 2.7.2.3), encoded by k141_58495_1254_1.
- ATP + Sedoheptulose7-phosphate → H+ + ADP + Sedoheptulose 1,7-bisphosphate in the cytosol. ATP:Sedoheptulose 7-phosphate 1-phosphotransferase (EC 2.7.1.11), encoded by k141_135736_10319_11275 or k141_49858_12609_11554.
- CTP + Sedoheptulose7-phosphate → H+ + CDP + Sedoheptulose 1,7-bisphosphate in the cytosol. CTP:Sedoheptulose 7-phosphate 1-phosphotransferase (EC 2.7.1.11), encoded by k141_135736_10319_11275 or k141_49858_12609_11554.
- UTP + Sedoheptulose7-phosphate → H+ + UDP + Sedoheptulose 1,7-bisphosphate in the cytosol. UTP:Sedoheptulose 7-phosphate 1-phosphotransferase (EC 2.7.1.11), encoded by k141_135736_10319_11275 or k141_49858_12609_11554.
- ITP + Sedoheptulose7-phosphate → H+ + IDP + Sedoheptulose 1,7-bisphosphate in the cytosol. ITP:Sedoheptulose 7-phosphate 1-phosphotransferase (EC 2.7.1.11), encoded by k141_135736_10319_11275 or k141_49858_12609_11554.
- ATP + D-Tagatose 6-phosphate → H+ + ADP + D-Tagatose 1,6-biphosphate in the cytosol. ATP:D-tagatose-6-phosphate 1-phosphotransferase (EC 2.7.1.11), encoded by k141_135736_10319_11275 or k141_49858_12609_11554.
- CTP + D-Tagatose 6-phosphate → H+ + CDP + D-Tagatose 1,6-biphosphate in the cytosol. CTP:D-Tagatose 6-phosphate 1-phosphotransferase (EC 2.7.1.11), encoded by k141_135736_10319_11275 or k141_49858_12609_11554.
- UTP + D-Tagatose 6-phosphate → H+ + UDP + D-Tagatose 1,6-biphosphate in the cytosol. UTP:D-Tagatose 6-phosphate 1-phosphotransferase (EC 2.7.1.11), encoded by k141_135736_10319_11275 or k141_49858_12609_11554.
- ITP + D-Tagatose 6-phosphate → H+ + IDP + D-Tagatose 1,6-biphosphate in the cytosol. ITP:D-Tagatose 6-phosphate 1-phosphotransferase (EC 2.7.1.11), encoded by k141_135736_10319_11275 or k141_49858_12609_11554.
- CTP + 6-O-phosphonato-beta-D-fructofuranose → H+ + CDP + 1,6-di-O-phosphonato-beta-D-fructofuranose in the cytosol. CTP:D-fructose-6-phosphate 1-phosphotransferase (EC 2.7.1.11), encoded by k141_135736_10319_11275 or k141_49858_12609_11554.
- UTP + 6-O-phosphonato-beta-D-fructofuranose → H+ + UDP + 1,6-di-O-phosphonato-beta-D-fructofuranose in the cytosol. UTP:D-fructose-6-phosphate 1-phosphotransferase (EC 2.7.1.11), encoded by k141_135736_10319_11275 or k141_49858_12609_11554.
- ITP + 6-O-phosphonato-beta-D-fructofuranose → H+ + IDP + 1,6-di-O-phosphonato-beta-D-fructofuranose in the cytosol. ITP:D-fructose-6-phosphate 1-phosphotransferase (EC 2.7.1.11), encoded by k141_135736_10319_11275 or k141_49858_12609_11554.
- ATP + 6-O-phosphonato-beta-D-fructofuranose → H+ + ADP + 1,6-di-O-phosphonato-beta-D-fructofuranose in the cytosol. ATP:D-fructose-6-phosphate 1-phosphotransferase (EC 2.7.1.11), encoded by k141_135736_10319_11275 or k141_49858_12609_11554.

Subsystem: glycolysis III (from glucose)